One subsystem of AGORA 1.03 Providencia alcalifaciens DSM 30120, a genome-scale metabolic model of Providencia alcalifaciens DSM 30120: 11 reactions and 10 genes.

1. 3-methyl-2-oxobutanoate hydroxymethyltransferase, EC 2.1.2.11
   3-methyl-2-oxobutanoate + H2O + 5,10-Methylenetetrahydrofolate → 2-Dehydropantoate + 5,6,7,8-Tetrahydrofolate  (cytosol)
   Genes: 520999.6.peg.2170

2. 2 dehydropantoate 2 reductase
   2-Dehydropantoate + H+ + NADPH ⇌ NADP+ + (R)-Pantoate  (cytosol)
   Genes: 520999.6.peg.1144 or 520999.6.peg.211

3. pantothenate synthase, EC 6.3.2.1
   beta-alanine + ATP + (R)-Pantoate → AMP + H+ + (R)-Pantothenate + Diphosphate  (cytosol)
   Genes: 520999.6.peg.2171

4. Pantothenate Kinase, EC 2.7.1.33
   ATP + (R)-Pantothenate → D-4-Phosphopantothenate + ADP + H+  (cytosol)
   Genes: 520999.6.peg.3221

5. Phosphopantothenate-Cysteine Ligase, EC 6.3.2, 6.3.2.5
   D-4-Phosphopantothenate + ATP + L-cysteine → N-((R)-4-Phosphopantothenoyl)-L-cysteine + AMP + H+ + Diphosphate  (cytosol)
   Genes: 520999.6.peg.3364

6. Phosphopantothenoylcysteine Decarboxylase, EC 4.1.1.36
   N-((R)-4-Phosphopantothenoyl)-L-cysteine + H+ → CO2 + Pantetheine 4-phosphate  (cytosol)
   Genes: 520999.6.peg.3364

7. Phosphopantetheine Adenylyltransferase (Ec 2.7.7.3)
   ATP + H+ + Pantetheine 4-phosphate → Dephospho-CoA + Diphosphate  (cytosol)
   Genes: 520999.6.peg.3350

8. Dephospho Coenzyme A Kinase, EC 2.7.1.24
   ATP + Dephospho-CoA → ADP + CoA + H+  (cytosol)
   Genes: 520999.6.peg.3547

9. (R)-4-Phosphopantothenate:L-Cysteine Ligase Ec:6.3.2.5
   D-4-Phosphopantothenate + CTP + L-cysteine → N-((R)-4-Phosphopantothenoyl)-L-cysteine + CMP + H+ + Diphosphate  (cytosol)
   Genes: 520999.6.peg.3364

10. acyl-carrier protein synthase, EC 2.7.8.7
   apoprotein + CoA → acyl carrier protein + H+ + adenosine 3,5-bismonophosphate(4-)  (cytosol)
   Genes: 520999.6.peg.1554

11. [acyl-carrier-protein] phosphodiesterase, EC 3.1.4.14
   acyl carrier protein + H2O → apoprotein + H+ + Pantetheine 4-phosphate  (cytosol)
   Genes: 520999.6.peg.186

Subsystem: CoA synthesis